# De Novo Triacylglycerol Biosynthesis TG(18:2(9Z,12Z)/18:4(6Z,9Z,12Z,15Z)/24:0) (SMP0090727, PW091747)

Organism: Rattus norvegicus
Category: Metabolite Pathway / Metabolic

## Reactions
1. NADH + Dihydroxyacetone phosphate + Hydrogen Ion => NAD + Glycerol 3-phosphate; enzyme: Glycerol-3-phosphate dehydrogenase [NAD(+)], cytoplasmic (Gpd1l)
2. Linoleoyl-CoA + Glycerol 3-phosphate => Coenzyme A + LPA(18:2(9Z,12Z)/0:0); enzyme: Glycerol-3-phosphate acyltransferase 2, mitochondrial (Gpat2)
3. Transport: LPA(18:2(9Z,12Z)/0:0) [Mitochondrial Outer Membrane] => LPA(18:2(9Z,12Z)/0:0) [Endoplasmic Reticulum Membrane]
4. LPA(18:2(9Z,12Z)/0:0) + Stearidonoyl-CoA => Coenzyme A + PA(18:2(9Z,12Z)/18:4(6Z,9Z,12Z,15Z)); enzyme: 1-acylglycerol-3-phosphate O-acyltransferase 1
5. Water + PA(18:2(9Z,12Z)/18:4(6Z,9Z,12Z,15Z)) => DG(18:2(9Z,12Z)/18:4(6Z,9Z,12Z,15Z)/0:0) + Phosphate; enzyme: Lipin 2
6. Tetracosanoyl-CoA + DG(18:2(9Z,12Z)/18:4(6Z,9Z,12Z,15Z)/0:0) => Coenzyme A + TG(18:2(9Z,12Z)/18:4(6Z,9Z,12Z,15Z)/24:0); enzyme: Diacylglycerol O-acyltransferase (Dgat1)

## Linked pathways
Glycolysis via Dihydroxyacetone phosphate

## Proteins
Glycerol-3-phosphate dehydrogenase [NAD(+)] (Gpd1l, D3ZAP9); Glycerol-3-phosphate acyltransferase 2, mitochondrial (Gpat2, D3ZI76); 1-acylglycerol-3-phosphate O-acyltransferase 1; Lipin 2; Diacylglycerol O-acyltransferase 1 (Dgat1, Q9ERM3)

## Metabolites
Coenzyme A; DG(18:2(9Z,12Z)/18:4(6Z,9Z,12Z,15Z)/0:0); Dihydroxyacetone phosphate; Glycerol 3-phosphate; Hydrogen Ion; LPA(18:2(9Z,12Z)/0:0); Linoleoyl-CoA; NAD; NADH; PA(18:2(9Z,12Z)/18:4(6Z,9Z,12Z,15Z)); Phosphate; Stearidonoyl-CoA; TG(18:2(9Z,12Z)/18:4(6Z,9Z,12Z,15Z)/24:0); Tetracosanoyl-CoA; Water

## Description
A triglyceride (TG, triacylglycerol, TAG, or triacylglyceride) is an ester derived from glycerol and three fatty acids. Triglycerides are the main constituents of body fat in humans and other animals, as well as vegetable fat. They are also present in the blood to enable the bidirectional transference of adipose fat and blood glucose from the liver, and are a major component of human skin oils (Wikipedia). De novo biosynthesis of triglycerides is also known as the phosphatidic acid pathway, and it is mainly associated with the liver and adipose tissue. All membrane-localized enzymes are coloured dark green in the image. First, dihydroxyacetone phosphate (or glycerone phosphate) from glycolysis is used by the cytosolic enzyme glycerol-3-phosphate dehydrogenase [NAD(+)] to synthesize sn-glycerol 3-phosphate. Second, the mitochondrial outer membrane enzyme glycerol-3-phosphate acyltransferase esterifies an acyl-group to the sn-1 position of sn-glycerol 3-phosphate to form 1-acyl-sn-glycerol 3-phosphate (lysophosphatidic acid or LPA). The next three steps are localized to the endoplasmic reticulum membrane. The enzyme 1-acyl-sn-glycerol-3-phosphate acyltransferase converts LPA into phosphatidic acid (1,2-diacyl-sn-glycerol 3-phosphate) by esterifying an acyl-group to the sn-2 position of the glycerol backbone. Next, magnesium-dependent phosphatidate phosphatase catalyzes the conversion of phosphatidic acid into diacylglycerol. Last, the enzyme diacylglycerol O-acyltransferase synthesizes triacylglycerol from diacylglycerol and a fatty acyl-CoA.

## References
PMID 15057822, PMID 22673903